One subsystem of Path2Models BMID000000142579, a genome-scale metabolic model of Taylorella asinigenitalis 14/45: 1 reaction and 1 gene.
The model assigns no subsystems; reactions are grouped by the KEGG pathway of their KEGG reaction, so a group may be only a fragment of its pathway. Arrows are two-way because the pipeline did not curate directions.

reaction | equation | compartment | EC | gene rule | PMID
delta2-isopentenyl-diphosphate:tRNA isopentenyltransferase | Dimethylallyl diphosphate + polynucleotide <-> diphosphate(3-) + tRNA containing 6-isopentenyladenosine | intracellular | 2.5.1.75, 2.5.1.8 | KUM_0662 | -

Subsystem: Zeatin biosynthesis